A KEGG organism pathway
Organism: Streptomyces sp. JH002 (Prokaryotes > Bacteria > Actinomycetota > Streptomyces)
Projected from a reference pathway through KEGG orthologs, so not all of it need apply to this organism.

Reactions:
3-Cyano-L-alanine => gamma-Glutamyl-beta-cyanoalanine. 3-Cyano-L-alanine + L-Glutamate <=> gamma-Glutamyl-beta-cyanoalanine + H2O (R03970, EC 2.3.2.2). Catalysed by gamma-glutamyltranspeptidase / glutathione hydrolase: H7827_04195.
3-Aminopropiononitrile => gamma-Glutamyl-beta-aminopropiononitrile. 3-Aminopropiononitrile + L-Glutamate <=> gamma-Glutamyl-beta-aminopropiononitrile + H2O (R03971, EC 2.3.2.2). Catalysed by gamma-glutamyltranspeptidase / glutathione hydrolase: H7827_04195.
Dhurrin => (S)-4-Hydroxymandelonitrile. Dhurrin + H2O <=> (S)-4-Hydroxymandelonitrile + beta-D-Glucose (R10035, EC 3.2.1.21). Catalysed by beta-glucosidase: H7827_05745, H7827_07145; beta-glucosidase: H7827_02270, H7827_08155.
Glycine <=> L-Serine. 5,10-Methylenetetrahydrofolate + Glycine + H2O <=> Tetrahydrofolate + L-Serine (R00945, EC 2.1.2.1). Catalysed by glycine hydroxymethyltransferase: H7827_02550, H7827_06510.
Prunasin => Mandelonitrile. Prunasin + H2O <=> Mandelonitrile + D-Glucose (R02558, EC 3.2.1.21). Catalysed by beta-glucosidase: H7827_05745, H7827_07145; beta-glucosidase: H7827_02270, H7827_08155.
Amygdalin => Prunasin. Prunasin + D-Glucose <=> Amygdalin + H2O (R02985, EC 3.2.1.21). Catalysed by beta-glucosidase: H7827_05745, H7827_07145; beta-glucosidase: H7827_02270, H7827_08155.
Lotaustralin => (2R)-2-Hydroxy-2-methylbutanenitrile. Lotaustralin + H2O <=> (2R)-2-Hydroxy-2-methylbutanenitrile + beta-D-Glucose (R10039, EC 3.2.1.21). Catalysed by beta-glucosidase: H7827_05745, H7827_07145; beta-glucosidase: H7827_02270, H7827_08155.
Linamarin => Acetone cyanohydrin. Linamarin + H2O <=> Acetone cyanohydrin + beta-D-Glucose (R10040, EC 3.2.1.21). Catalysed by beta-glucosidase: H7827_05745, H7827_07145; beta-glucosidase: H7827_02270, H7827_08155.

Name of this pathway: Cyanoamino acid metabolism - Streptomyces sp. JH002
KEGG pathway strj00460
Class: Metabolism > Metabolism of other amino acids
